Cardiolipin Biosynthesis CL(i-12:0/i-12:0/19:0/23:0) (SMP0375962)

Organism: Homo sapiens
Category: Metabolite Pathway / Metabolic

Summary:
Cardiolipin (CL) is an important component of the inner mitochondrial membrane where it constitutes about 20% of the total lipid composition. It is essential for the optimal function of numerous enzymes that are involved in mitochondrial energy metabolism (Wikipedia). Cardiolipin biosynthesis occurs mainly in the mitochondria, but there also exists an alternative synthesis route for CDP-diacylglycerol that takes place in the endoplasmic reticulum. This second route may supplement this pathway. All membrane-localized enzymes are coloured dark green in the image. First, dihydroxyacetone phosphate (or glycerone phosphate) from glycolysis is used by the cytosolic enzyme glycerol-3-phosphate dehydrogenase [NAD(+)] to synthesize sn-glycerol 3-phosphate. Second, the mitochondrial outer membrane enzyme glycerol-3-phosphate acyltransferase esterifies an acyl-group to the sn-1 position of sn-glycerol 3-phosphate to form 1-acyl-sn-glycerol 3-phosphate (lysophosphatidic acid or LPA). Third, the enzyme 1-acyl-sn-glycerol-3-phosphate acyltransferase converts LPA into phosphatidic acid (PA or 1,2-diacyl-sn-glycerol 3-phosphate) by esterifying an acyl-group to the sn-2 position of the glycerol backbone. PA is then transferred to the inner mitochondrial membrane to continue cardiolipin synthesis. Fourth, magnesium-dependent phosphatidate cytidylyltransferase catalyzes the conversion of PA into CDP-diacylglycerol. Fifth, CDP-diacylglycerol--glycerol-3-phosphate 3-phosphatidyltransferase synthesizes phosphatidylglycerophosphate (PGP). Sixth, phosphatidylglycerophosphatase and protein-tyrosine phosphatase dephosphorylates PGP to form phosphatidylglycerol (PG). Last, cardiolipin synthase catalyzes the synthesis of cardiolipin by transferring a phosphatidyl group from a second CDP-diacylglycerol to PG. It requires a divalent metal cation cofactor.

Reactions among these elements:
1. Dihydroxyacetone phosphate + NADH => Glycerol 3-phosphate + NAD; enzyme: Glycerol-3-phosphate dehydrogenase [NAD(+)], cytoplasmic (GPD1)
2. Isododecanoyl-CoA + Glycerol 3-phosphate => Coenzyme A + LysoPA(i-12:0/0:0); enzyme: Glycerol-3-phosphate acyltransferase (GPAM)
3. LysoPA(i-12:0/0:0) + Isododecanoyl-CoA => PA(i-12:0/i-12:0) + Coenzyme A; enzyme: 1-Acyl-sn-glycerol-3-phosphate acyltransferase epsilon (AGPAT5)
4. Cytidine triphosphate + PA(i-12:0/i-12:0) => Pyrophosphate + CDP-DG(i-12:0/i-12:0); enzyme: Phosphatidate cytidylyltransferase 2 (CDS2)
5. CDP-DG(i-12:0/i-12:0) + Glycerol 3-phosphate => PGP(i-12:0/i-12:0) + Cytidine monophosphate; enzyme: CDP-diacylglycerol--glycerol-3-phosphate 3-phosphatidyltransferase, mitochondrial (PGS1)

Proteins:
Glycerol-3-phosphate dehydrogenase [NAD(+)], cytoplasmic (GPD1, P21695); 1-Acyl-sn-glycerol-3-phosphate acyltransferase epsilon (AGPAT5, Q9NUQ2); Phosphatidate cytidylyltransferase 2 (CDS2, O95674); CDP-diacylglycerol--glycerol-3-phosphate 3-phosphatidyltransferase, mitochondrial (PGS1, Q32NB8); Phosphatidylglycerophosphatase and protein-tyrosine phosphatase 1 (PTPMT1, Q8WUK0); Cardiolipin synthase (CRLS1, Q9UJA2); Glycerol-3-phosphate acyltransferase

Genes in the diagram:
GPAM

Metabolites:
CDP-DG(i-12:0/i-12:0); Coenzyme A; Cytidine monophosphate; Cytidine triphosphate; Dihydroxyacetone phosphate; Glycerol 3-phosphate; Hydrogen Ion; Isododecanoyl-CoA; LysoPA(i-12:0/0:0); NAD; NADH; PA(i-12:0/i-12:0); PG(16:0/16:0); PGP(i-12:0/i-12:0); Phosphate; Pyrophosphate; Water

References:
PMID 16678169, PMID 21173190, PMID 22409430, PMID 18238778, PMID 16460752, PMID 24549054, PMID 7772607, PMID 14702039, PMID 17974005